lane122s000545_shovill (franciscozorrilla/soil_auxo): Fatty acid synthesis
Organism: an organism or community that the file does not name
4 reactions and 13 genes.
The model file names no subsystems; reactions are grouped by the subsystem or pathway that their identifiers have in BiGG, VMH, KEGG or MetaCyc, so a group may be only a fragment of its pathway.

- Dodecanoyl-ACP (n-C12:0ACP) + 2 H+ + Malonyl-[acyl-carrier protein] + NADPH -> Acyl carrier protein + CO2 + H2O + NADP+ + Cis-tetradec-7-enoyl-[acyl-carrier protein] (n-C14:1) in the cytosol. Fatty acid biosynthesis (n-C14:1), encoded by (contig00001_492 and contig00003_852 and contig00003_857) or (contig00001_492 and contig00002_697 and contig00003_852 and contig00003_857). MetaNetX MNXR99417.
- Acetyl-CoA + 23 H+ + 8 Malonyl CoA + 16 NADPH -> 8 CO2 + 9 CoA + 7 H2O + 16 NADP+ + Octadecanoate (n-C18:0) in the cytosol. B-ketoacyl synthetase (octadecanoate) (EC 2.3.1.41), encoded by (contig00002_561 and contig00003_139 and contig00003_255 and contig00003_733 and contig00003_734 and contig00005_11) or (contig00003_254 and contig00003_255 and contig00003_295 and contig00003_733 and contig00003_734 and contig00004_246). MetaNetX MNXR100911.
- Acetyl-CoA + 22 H+ + 8 Malonyl CoA + 15 NADPH -> 8 CO2 + 9 CoA + 7 H2O + 15 NADP+ + Octadecenoate (n-C18:1) in the cytosol. B-ketoacyl synthetase (n-C18:1), encoded by (contig00002_561 and contig00003_139 and contig00003_255 and contig00003_733 and contig00003_734 and contig00005_11) or (contig00003_254 and contig00003_255 and contig00003_295 and contig00003_733 and contig00003_734 and contig00004_246). MetaNetX MNXR100915.
- Acetyl-CoA + 19 H+ + 7 Malonyl CoA + 13 NADPH -> 7 CO2 + 8 CoA + 6 H2O + Hexadecenoate (n-C16:1) + 13 NADP+ in the cytosol. B-ketoacyl synthetase (n-C16:1), encoded by (contig00002_561 and contig00003_139 and contig00003_255 and contig00003_733 and contig00003_734 and contig00005_11) or (contig00003_254 and contig00003_255 and contig00003_295 and contig00003_733 and contig00003_734 and contig00004_246). MetaNetX MNXR100923.

Genes: contig00001_492, contig00003_852, contig00003_857, contig00002_697, contig00002_561, contig00003_139, contig00003_255, contig00003_733, contig00003_734, contig00005_11, contig00003_254, contig00003_295, contig00004_246